Hyphomicrobium-nitrativorans (paromita98/RECONSTRUCTION-OF-GENOME-SCALE-METABOLIC-MODEL): PWY-6151-GS
Organism: Hyphomicrobium nitrativorans
4 reactions and 2 genes.

reaction | equation | compartment | EC | gene rule | PMID
rxn03052_c0: 5-Methyltetrahydropteroyltri-L-glutamate:L-homocysteine S-methyltransferase | Homocysteine + 5-Methyltetrahydropteroyltri-L-glutamate => L-Methionine + Tetrahydropteroyltri-L-glutamate | cytosol | 2.1.1.14 | NC_022997_1_1961181_1963538 | -
rxn00126_c0: ATP:L-methionine S-adenosyltransferase | H2O + ATP + L-Methionine => H+ + Phosphate + PPi + S-Adenosyl-L-methionine | cytosol | 2.5.1.6, 2.4.2.13 | NC_022997_1_1596414_1597613 | -
rxn16206_c0: 5-methyltetrahydropteroyltri-L-glutamate:L-selenohomocysteine Se-methyltransferase | 5-Methyltetrahydropteroyltri-L-glutamate + Selenohomocysteine <=> Tetrahydropteroyltri-L-glutamate + Selenomethionine | cytosol | 2.1.1.14 | NC_022997_1_1961181_1963538 | -
rxn03264_c0: ATP:L-selenomethione S-adenosyltransferase | H2O + ATP + Selenomethionine => H+ + Phosphate + PPi + Se-Adenosylselenomethionine | cytosol | 2.5.1.6, 2.4.2.13 | NC_022997_1_1596414_1597613 | -